Cysteine and methionine metabolism in Toxoplasma gondii ME49
Subsystem of model_Tgondii_sampler (BioSystemsUM/merlinv4_paper), a genome-scale metabolic model of Toxoplasma gondii ME49. It holds 27 reactions and 29 genes.

1. L-Cysteate + 2-Oxoglutarate <=> 3-Sulfopyruvate + L-Glutamate, EC 2.6.1.1
   L-Cysteate + 2-Oxoglutarate <-> L-Glutamate + 3-Sulfopyruvate  (inside)
   Genes: TGME49_314295 or TGME49_248600

2. L-Cysteine + 2-Oxoglutarate <=> Mercaptopyruvate + L-Glutamate, EC 2.6.1.1, 2.6.1.3
   L-Cysteine + 2-Oxoglutarate <-> L-Glutamate + Mercaptopyruvate  (inside)
   Genes: TGME49_248600 or TGME49_314295

3. ATP + L-Glutamate + (S)-2-Aminobutanoate <=> ADP + Orthophosphate + gamma-L-Glutamyl-L-2-aminobutyrate, EC 6.3.2.2
   L-Glutamate + ATP + (S)-2-Aminobutanoate <-> ADP + gamma-L-Glutamyl-L-2-aminobutyrate + Orthophosphate  (inside)
   Genes: TGME49_221360 or TGME49_232590

4. ATP + gamma-L-Glutamyl-L-2-aminobutyrate + Glycine <=> ADP + Orthophosphate + Ophthalmate, EC 6.3.2.3
   Glycine + gamma-L-Glutamyl-L-2-aminobutyrate + ATP <-> Ophthalmate + ADP + Orthophosphate  (inside)
   Genes: TGME49_226800

5. 3-Sulfino-L-alanine + 2-Oxoglutarate <=> 3-Sulfinylpyruvate + L-Glutamate, EC 2.6.1.1
   3-Sulfino-L-alanine + 2-Oxoglutarate <-> 3-Sulfinylpyruvate + L-Glutamate  (inside)
   Genes: TGME49_248600 or TGME49_314295

6. O-Phospho-L-serine + 2-Oxoglutarate <=> 3-Phosphonooxypyruvate + L-Glutamate, EC 2.6.1.52
   O-Phospho-L-serine + 2-Oxoglutarate <-> 3-Phosphonooxypyruvate + L-Glutamate  (inside)
   Genes: TGME49_218780

7. (S)-2-Aminobutanoate + 2-Oxoglutarate <=> 2-Oxobutanoate + L-Glutamate, EC 2.6.1.42
   2-Oxoglutarate + (S)-2-Aminobutanoate <-> L-Glutamate + 2-Oxobutanoate  (inside)
   Genes: TGME49_297850

8. L-Cystathionine + H2O <=> L-Cysteine + Ammonia + 2-Oxobutanoate, EC 4.4.1.1
   H2O + L-Cystathionine <-> 2-Oxobutanoate + Ammonia + L-Cysteine  (inside)
   Genes: TGME49_312930

9. O-Phospho-L-serine + Hydrogen sulfide <=> L-Cysteine + Orthophosphate, EC 2.5.1.65, 2.5.1.47
   Hydrogen sulfide + O-Phospho-L-serine <-> L-Cysteine + Orthophosphate  (inside)
   Genes: TGME49_278910

10. L-Cysteine + Oxygen <=> 3-Sulfino-L-alanine, EC 1.13.11.20
   Oxygen + L-Cysteine <-> 3-Sulfino-L-alanine  (inside)
   Genes: TGME49_244406 or TGME49_244412

11. L-Cysteine + Glutathione + NADP+ <=> S-Glutathionyl-L-cysteine + NADPH, EC 1.8.1.10, 1.8.1.9
   NADP+ + L-Cysteine + Glutathione <-> S-Glutathionyl-L-cysteine + NADPH  (inside)
   Genes: TGME49_309730

12. O-Acetyl-L-serine + Hydrogen sulfide <=> L-Cysteine + Acetate, EC 2.5.1.65, 2.5.1.47
   Hydrogen sulfide + O-Acetyl-L-serine <-> Acetate + L-Cysteine  (inside)
   Genes: TGME49_259180 or TGME49_312930 or TGME49_278910

13. L-Cysteine + 2-Oxoglutarate <=> Mercaptopyruvate + Glutamate, EC 2.6.1.1
   L-Cysteine + 2-Oxoglutarate <-> Mercaptopyruvate + Glutamate  (inside)
   Genes: TGME49_248600 or TGME49_314295

14. Mercaptopyruvate + Thioredoxin <=> Hydrogen sulfide + Pyruvate + Thioredoxin disulfide, EC 2.8.1.2
   Mercaptopyruvate + Thioredoxin <-> Hydrogen sulfide + Pyruvate + Thioredoxin disulfide  (inside)
   Genes: TGME49_305910

15. L-Cystine + H2O <=> Pyruvate + Ammonia + Thiocysteine, EC 4.4.1.13, 4.4.1.35, 4.4.1.1
   H2O + L-Cystine <-> Thiocysteine + Ammonia + Pyruvate  (inside)
   Genes: TGME49_312930

16. L-Alanine + 2-Oxobutanoate <=> Pyruvate + (S)-2-Aminobutanoate, EC 2.6.1.44
   2-Oxobutanoate + L-Alanine <-> Pyruvate + (S)-2-Aminobutanoate  (inside)
   Genes: TGME49_239530 or TGME49_264030

17. L-Cysteine + H2O <=> Hydrogen sulfide + Pyruvate + Ammonia, EC 4.4.1.13, 4.4.1.28, 4.4.1.1
   H2O + L-Cysteine <-> Ammonia + Hydrogen sulfide + Pyruvate  (inside)
   Genes: TGME49_312930

18. 3-Phospho-D-glycerate + NAD+ <=> 3-Phosphonooxypyruvate + NADH + H+, EC 1.1.1.95
   NAD+ + 3-Phospho-D-glycerate <-> 3-Phosphonooxypyruvate + H+ + NADH  (inside)
   Genes: TGME49_239820

19. (2R)-3-Sulfolactate + NAD+ <=> 3-Sulfopyruvate + NADH + H+, EC 1.1.1.37, 1.1.1.337
   (2R)-3-Sulfolactate + NAD+ <-> H+ + NADH + 3-Sulfopyruvate  (inside)
   Genes: LDH1 or TGME49_295000 or LDH2 or MDH

20. 5'-Methylthioadenosine + Orthophosphate <=> Adenine + S-Methyl-5-thio-D-ribose 1-phosphate, EC 2.4.2.28
   5'-Methylthioadenosine + Orthophosphate <-> Adenine + S-Methyl-5-thio-D-ribose 1-phosphate  (inside)
   Genes: TGME49_310640 or TGME49_235000

21. 5'-S-Methyl-5'-thioinosine + Orthophosphate <=> Hypoxanthine + S-Methyl-5-thio-D-ribose 1-phosphate, EC 2.4.2.44
   5'-S-Methyl-5'-thioinosine + Orthophosphate <-> S-Methyl-5-thio-D-ribose 1-phosphate + Hypoxanthine  (inside)
   Genes: PNP

22. L-Aspartate 4-semialdehyde + Orthophosphate + NADP+ <=> 4-Phospho-L-aspartate + NADPH + H+, EC 1.2.1.11
   NADP+ + L-Aspartate 4-semialdehyde + Orthophosphate <-> H+ + 4-Phospho-L-aspartate + NADPH  (inside)
   Genes: TGME49_205420

23. ATP + L-Aspartate <=> ADP + 4-Phospho-L-aspartate, EC 2.7.2.4
   L-Aspartate + ATP <-> ADP + 4-Phospho-L-aspartate  (inside)
   Genes: TGME49_227090

24. Orthophosphate + Diphosphate + S-Adenosyl-L-methionine <=> ATP + L-Methionine + H2O, EC 2.5.1.6
   Diphosphate + S-Adenosyl-L-methionine + Orthophosphate <-> H2O + L-Methionine + ATP  (inside)
   Genes: TGME49_240690

25. S-Adenosyl-L-methionine + L-Homocysteine <=> S-Adenosyl-L-homocysteine + L-Methionine, EC 2.1.1.10
   S-Adenosyl-L-methionine + L-Homocysteine <-> L-Methionine + S-Adenosyl-L-homocysteine  (inside)
   Genes: TGME49_257750

26. S-Adenosyl-L-homocysteine + H2O <=> Adenosine + L-Homocysteine, EC 3.3.1.1
   H2O + S-Adenosyl-L-homocysteine <-> Adenosine + L-Homocysteine  (inside)
   Genes: TGME49_225050

27. L-Serine + L-Homocysteine <=> L-Cystathionine + H2O, EC 4.2.1.22
   L-Serine + L-Homocysteine <-> H2O + L-Cystathionine  (inside)
   Genes: TGME49_259180 or TGME49_278910